Vitamin B6 metabolism in Homo sapiens
Subsystem of blankName (saracardoso/Metabolic_Models), a genome-scale metabolic model of Homo sapiens. It holds 11 reactions and 8 genes.

- H2O + pyridoxal-phosphate -> Pi + pyridoxal in the cytosol. MAR04064 (EC 3.1.3.74), encoded by SH3BP1 or ENSG00000100101 or PHOSPHO2 or KLHL23 or PDXP. PMID 1322411, 14522954. Closed in the default model.
- ATP + pyridoxal -> ADP + H+ + pyridoxal-phosphate in the cytosol. MAR04065 (EC 2.7.1.35), encoded by PDXK. PMID 6088736.
- H2O2 + pyridoxal -> O2 + pyridoxine in the cytosol. MAR04071 (EC 1.1.3.12, 1.4.3.5), encoded by PNPO. PMID 6088736, 9601034. Closed in the default model.
- ATP + pyridoxine -> ADP + H+ + pyridoxine-phosphate in the cytosol. MAR04066 (EC 2.7.1.35), encoded by PDXK. PMID 6088736.
- O2 + pyridoxine-phosphate -> H2O2 + pyridoxal-phosphate in the cytosol. MAR04067 (EC 1.4.3.5), encoded by PNPO. PMID 6088736, 9601034.
- H2O + pyridoxine-phosphate -> Pi + pyridoxine in the cytosol. MAR08725 (EC 3.1.3.74), encoded by PHOSPHO2 or PDXP. Closed in the default model.
- H2O + O2 + pyridoxal -> 4-pyridoxate + H2O2 in the cytosol. MAR08102 (EC 1.2.3.1), encoded by AOX1.
- ATP + pyridoxamine -> ADP + H+ + pyridoxamine-phosphate in the cytosol. MAR04068 (EC 2.7.1.35), encoded by PDXK. PMID 6088736.
- H2O + O2 + pyridoxamine-phosphate -> H+ + H2O2 + NH3 + pyridoxal-phosphate in the cytosol. MAR04069 (EC 1.4.3.5), encoded by PNPO. PMID 6088736, 9601034.
- H2O + pyridoxamine-phosphate -> Pi + pyridoxamine in the cytosol. MAR08724 (EC 3.1.3.74), encoded by PHOSPHO2 or PDXP. Closed in the default model.
- H2O + O2 + pyridoxamine -> H+ + H2O2 + NH3 + pyridoxal in the cytosol. MAR04070 (EC 1.4.3.5), encoded by PNPO. PMID 6088736, 9601034. Closed in the default model.

Genes: SH3BP1, ENSG00000100101, PHOSPHO2, KLHL23, PDXP, PDXK, PNPO, AOX1